blankName (saracardoso/Metabolic_Models): Vitamin D metabolism
Organism: Homo sapiens
28 reactions and 10 genes.

- H+ + NADPH + O2 + vitamin D3 => calcidiol + H2O + NADP+ in the mitochondria. MAR02117 (EC 1.14.13.-), encoded by CYP2E1 or CYP27A1. PMID 7937829. Closed in the default model.
- 23s,25-dihydroxyvitamin D3 + H2O + NADP+ <=> calcidiol + H+ + NADPH + O2 in the mitochondria. MAR02130 (EC 1.14.13.-), encoded by COQ6 or CYP2E1 or CYP4V2. PMID 11012668.
- calcidiol + H+ + NADPH + O2 => (24R)-24,25-dihydroxycalciol + H2O + NADP+ in the mitochondria. MAR02138 (EC 1.14.13.126), encoded by CYP24A1. PMID 12466393, 12485911. Closed in the default model.
- (24R)-24,25-dihydroxycalciol + H+ + NADH + O2 => calcitetrol + H2O + NAD+ in the mitochondria. MAR02140 (EC 1.14.13.126), encoded by CYP24A1. Closed in the default model.
- calcitetrol + H+ + NADPH + O2 => 24-oxo-1alpha,25-dihydroxyvitamin D3 + 2 H2O + NADP+ in the mitochondria. MAR02143 (EC 1.14.13.-), encoded by COQ6 or CYP2E1 or CYP4V2.
- 24-oxo-1alpha,25-dihydroxyvitamin D3 + H+ + NADPH + O2 => 24-oxo-1alpha,23,25-trihydroxyvitamin D3 + H2O + NADP+ in the mitochondria. MAR02145 (EC 1.14.13.-), encoded by COQ6 or CYP2E1 or CYP4V2. PMID 11012668.
- (24R)-24,25-dihydroxycalciol + H+ + NADPH + O2 => calcitetrol + H2O + NADP+ in the mitochondria. MAR08006, no gene assigned. Closed in the default model.
- (24R)-24,25-dihydroxycalciol + H+ + NADH + O2 => 23S,25,26-trihydroxyvitamin D3 + H2O + NAD+ in the mitochondria. RE1309M (EC 3.4.24.16), encoded by CYP24A1. PMID 11012668. Closed in the default model.
- 23S,25,26-trihydroxyvitamin D3 + O2 => 25-hydroxyvitamin D3-26,23-lactol + H2O2 in the mitochondria. MAR02134 (EC 1.14.13.-), encoded by COQ6 or CYP2E1 or CYP4V2. PMID 11012668.
- 25-hydroxyvitamin D3-26,23-lactol + O2 => 25-hydroxyvitamin D3-26,23-lactone + H2O2 in the mitochondria. MAR02136 (EC 1.14.13.-), encoded by COQ6 or CYP2E1 or CYP4V2. PMID 11012668.
- calcidiol + H+ + NADPH + O2 => calcitriol + H2O + NADP+ in the mitochondria. MAR08008, encoded by LRP2 and CUBN and CYP27B1 and GC. Closed in the default model.
- 23s,25-dihydroxyvitamin D3 + H+ + NADH + O2 => 23S,25,26-trihydroxyvitamin D3 + H2O + NAD+ in the mitochondria. MAR02132 (EC 1.14.13.-), encoded by COQ6 or CYP2E1 or CYP4V2. PMID 11012668.
- H+ + NADPH + O2 + vitamin D2 => 25-hydroxyvitamin D2 + H2O + NADP+ in the mitochondria. MAR07996 (EC 1.14.13.15), encoded by CYP27A1.
- 25-hydroxyvitamin D2 + H+ + NADPH + O2 => 24R,25-dihyoxyvitamin D2 + H2O + NADP+ in the mitochondria. MAR07999 (EC 1.14.13.126), encoded by CYP24A1.
- 25-hydroxyvitamin D2 + H+ + NADPH + O2 => 1-alpha,25-dihydroxyvitamin D2 + H2O + NADP+ in the mitochondria. MAR08004, encoded by LRP2 and CUBN and CYP27B1 and GC. Closed in the default model.
- previtamin D3 => provitamin D3 in the cytosol. MAR08011, no gene assigned. Closed in the default model.
- provitamin D3 => vitamin D3 in the cytosol. MAR02114, no gene assigned.
- H+ + NADPH + O2 + vitamin D3 => calcidiol + H2O + NADP+ in the cytosol. MAR02115 (EC 1.14.13.159), encoded by CYP2R1. PMID 15465040, 7937829. Closed in the default model.
- calcidiol + H+ + NADPH + O2 => calcitriol + H2O + NADP+ in the cytosol. MAR02118 (EC 1.14.13.13), encoded by LRP2 and CUBN and CYP27B1 and GC. PMID 11856765, 12855575. Closed in the default model.
- calcidiol + H+ + NADPH + O2 => 23s,25-dihydroxyvitamin D3 + H2O + NADP+ in the cytosol. MAR02129 (EC 1.14.13.-), encoded by COQ6 or CYP2E1 or CYP4V2. PMID 11012668.
- 23s,25-dihydroxyvitamin D3 + H+ + NADH + O2 => 23S,25,26-trihydroxyvitamin D3 + H2O + NAD+ in the cytosol. MAR02131 (EC 1.14.13.-), encoded by COQ6 or CYP2E1 or CYP4V2. PMID 11012668.
- 23S,25,26-trihydroxyvitamin D3 + O2 => 25-hydroxyvitamin D3-26,23-lactol + H2O2 in the cytosol. MAR02133 (EC 1.14.13.-), encoded by COQ6 or CYP2E1 or CYP4V2. PMID 11012668.
- 25-hydroxyvitamin D3-26,23-lactol + O2 => 25-hydroxyvitamin D3-26,23-lactone + H2O2 in the cytosol. MAR02135 (EC 1.14.13.-), encoded by COQ6 or CYP2E1 or CYP4V2. PMID 11012668.
- calcidiol + H+ + NADPH + O2 => (24R)-24,25-dihydroxycalciol + H2O + NADP+ in the cytosol. MAR02137 (EC 1.14.13.126), encoded by CYP24A1. PMID 12466393, 12485911.
- (24R)-24,25-dihydroxycalciol + H+ + NADH + O2 => calcitetrol + H2O + NAD+ in the cytosol. MAR02139 (EC 1.14.13.126), encoded by CYP24A1.
- calcitetrol + H+ + NADPH + O2 => 24-oxo-1alpha,25-dihydroxyvitamin D3 + 2 H2O + NADP+ in the cytosol. MAR02142 (EC 1.14.13.-), encoded by COQ6 or CYP2E1 or CYP4V2.
- 24-oxo-1alpha,25-dihydroxyvitamin D3 + H+ + NADPH + O2 => 24-oxo-1alpha,23,25-trihydroxyvitamin D3 + H2O + NADP+ in the cytosol. MAR02144 (EC 1.14.13.-), encoded by COQ6 or CYP2E1 or CYP4V2. PMID 11012668.
- previtamin D3 => vitamin D3 in the cytosol. MAR08014, no gene assigned. Closed in the default model.

Genes: CYP2R1, CYP2E1, CYP27A1, LRP2, CUBN, CYP27B1, GC, COQ6, CYP4V2, CYP24A1